# Cardiolipin Biosynthesis CL(i-14:0/a-15:0/a-15:0/i-24:0) (SMP0061210, PW062161)

Organism: Homo sapiens
Category: Metabolite Pathway / Disease

## Summary
Cardiolipin (CL) is an important component of the inner mitochondrial membrane where it constitutes about 20% of the total lipid composition. It is essential for the optimal function of numerous enzymes that are involved in mitochondrial energy metabolism. (Wikipedia) Cardiolipin biosynthesis occurs mainly in the mitochondria, but there also exists an alternative synthesis route for CDP-diacylglycerol that takes place in the endoplasmic reticulum. This second route may supplement this pathway. All membrane-localized enzymes are coloured dark green in the image. First, dihydroxyacetone phosphate (or glycerone phosphate) from glycolysis is used by the cytosolic enzyme glycerol-3-phosphate dehydrogenase [NAD(+)] to synthesize sn-glycerol 3-phosphate. Second, the mitochondrial outer membrane enzyme glycerol-3-phosphate acyltransferase esterifies an acyl-group to the sn-1 position of sn-glycerol 3-phosphate to form 1-acyl-sn-glycerol 3-phosphate (lysophosphatidic acid or LPA). Third, the enzyme 1-acyl-sn-glycerol-3-phosphate acyltransferase converts LPA into phosphatidic acid (PA or 1,2-diacyl-sn-glycerol 3-phosphate) by esterifying an acyl-group to the sn-2 position of the glycerol backbone. PA is then transferred to the inner mitochondrial membrane to continue cardiolipin synthesis. Fourth, magnesium-dependent phosphatidate cytidylyltransferase catalyzes the conversion of PA into CDP-diacylglycerol. Fifth, CDP-diacylglycerol--glycerol-3-phosphate 3-phosphatidyltransferase synthesizes phosphatidylglycerophosphate (PGP). Sixth, phosphatidylglycerophosphatase and protein-tyrosine phosphatase dephosphorylates PGP to form phosphatidylglycerol (PG). Last, cardiolipin synthase catalyzes the synthesis of cardiolipin by transferring a phosphatidyl group from a second CDP-diacylglycerol to PG. It requires a divalent metal cation cofactor. Newly synthesized cardiolipins undergo remodeling, a process carried out by the enzyme tafazzin. A mutated tafazzin gene disrupts this post-synthetic remodeling and causes Barth syndrome (BTHS), an X-linked human disease (PMID: 16973164). BTHS patients seem to lack acyl specificity and consequently, many potential cardiolipin species can exist (PMID: 16226238).

## Reactions and transport
1. NADH + Dihydroxyacetone phosphate + Hydrogen Ion => NAD + Glycerol 3-phosphate; catalysed by Glycerol-3-phosphate dehydrogenase [NAD(+)], cytoplasmic (GPD1)
2. Isotetradecanoyl-CoA + Glycerol 3-phosphate => Coenzyme A + LPA(i-14:0/0:0); catalysed by Glycerol-3-phosphate acyltransferase 1, mitochondrial (GPAM)
3. LPA(i-14:0/0:0) + Anteisopentadecanoyl-CoA => Coenzyme A + PA(i-14:0/a-15:0); catalysed by 1-acyl-sn-glycerol-3-phosphate acyltransferase epsilon (AGPAT5)
4. Cytidine triphosphate + PA(i-14:0/a-15:0) => CDP-DG(i-14:0/a-15:0) + Pyrophosphate; catalysed by Phosphatidate cytidylyltransferase 2 (CDS2); EC 2.7.7.41
5. CDP-DG(i-14:0/a-15:0) + Glycerol 3-phosphate => Cytidine monophosphate + PGP(i-14:0/a-15:0); catalysed by CDP-diacylglycerol--glycerol-3-phosphate 3-phosphatidyltransferase, mitochondrial (PGS1); EC 2.7.8.5
6. Water + PGP(i-14:0/a-15:0) => PG(i-14:0/a-15:0) + Phosphate; catalysed by Phosphatidylglycerophosphatase and protein-tyrosine phosphatase 1 (PTPMT1)
7. CDP-DG(a-15:0/i-24:0) + PG(i-14:0/a-15:0) => CL(i-14:0/a-15:0/a-15:0/i-24:0) + Cytidine monophosphate; catalysed by Cardiolipin synthase (CRLS1)

## Linked pathways
Glycolysis via Dihydroxyacetone phosphate

## Proteins
Phosphatidate cytidylyltransferase 2 (CDS2, O95674); Cardiolipin synthase (CRLS1, Q9UJA2); CDP-diacylglycerol--glycerol-3-phosphate 3-phosphatidyltransferase, mitochondrial (PGS1, Q32NB8); Glycerol-3-phosphate acyltransferase 1, mitochondrial (GPAM, Q9HCL2); Glycerol-3-phosphate dehydrogenase [NAD(+)], cytoplasmic (GPD1, P21695); Phosphatidylglycerophosphatase and protein-tyrosine phosphatase 1 (PTPMT1, Q8WUK0); 1-acyl-sn-glycerol-3-phosphate acyltransferase epsilon (AGPAT5, Q9NUQ2)

## Metabolites
Anteisopentadecanoyl-CoA; CDP-DG(a-15:0/i-24:0); CDP-DG(i-14:0/a-15:0); CL(i-14:0/a-15:0/a-15:0/i-24:0); Coenzyme A; Cytidine monophosphate; Cytidine triphosphate; Dihydroxyacetone phosphate; Glycerol 3-phosphate; Hydrogen Ion; Isotetradecanoyl-CoA; LPA(i-14:0/0:0); NAD; NADH; PA(i-14:0/a-15:0); PG(i-14:0/a-15:0); PGP(i-14:0/a-15:0); Phosphate; Pyrophosphate; Water

## References
PMID 16678169, PMID 21173190, PMID 22409430, PMID 18238778, PMID 16460752, PMID 24549054, PMID 7772607, PMID 14702039, PMID 17974005